One subsystem of Merdicola_sp001915925_corn_gapFilled_adapted (ParkinsonLab/Chicken_microbiome), a genome-scale metabolic model of an organism or community that the file does not name: 9 reactions and 2 genes.

1. alpha-D-Glucose 1-phosphate 1,6-phosphomutase, EC 5.4.2.2, 2.7.5.1
   Glucose-1-phosphate <=> D-glucose-6-phosphate  (cytosol)
   Genes: k141_767_702_2261
   KEGG R08639; MetaNetX MNXR102548

2. D-Ribose 1,5-phosphomutase, EC 5.4.2.2, 2.7.5.1
   Ribose 1-phosphate <=> ribose-5-phosphate  (cytosol)
   Genes: k141_767_702_2261
   MetaNetX MNXR106810

3. alpha-D-Hexose 1-phosphate 1,6-phosphomutase, EC 5.4.2.2, 2.7.5.1
   alpha-D-Hexose 1-phosphate <=> alpha-D-Hexose 6-phosphate  (cytosol)
   Genes: k141_767_702_2261
   KEGG R03319; MetaNetX MNXR108091

4. Amylomaltase (maltotriose), EC 3.2.1.33, 2.4.1.25, 2.4.1.3
   Maltose + Amylotriose <=> D-Glucose + Maltotetraose  (cytosol)
   Genes: k141_265_655_2424
   MetaNetX MNXR95800

5. Amylomaltase (maltotetraose), EC 3.2.1.33, 2.4.1.25, 2.4.1.3
   Maltose + Maltotetraose <=> D-Glucose + Maltopentaose  (cytosol)
   Genes: k141_265_655_2424
   MetaNetX MNXR95801

6. Amylomaltase (maltopentaose), EC 3.2.1.33, 2.4.1.25, 2.4.1.3
   Maltose + Maltopentaose <=> D-Glucose + Maltohexaose  (cytosol)
   Genes: k141_265_655_2424
   MetaNetX MNXR95802

7. Amylomaltase (maltohexaose), EC 3.2.1.33, 2.4.1.25, 2.4.1.3
   Maltose + Maltohexaose <=> D-Glucose + Maltoheptaose  (cytosol)
   Genes: k141_265_655_2424
   MetaNetX MNXR95803

8. alpha-D-glucose 1,6-phosphomutase, EC 5.4.2.2, 2.7.5.1
   Glucose-1-phosphate <=> beta-D-Glucose 6-phosphate  (cytosol)
   Genes: k141_767_702_2261

9. D-Ribose 1,5-phosphomutase, EC 5.4.2.2, 2.7.5.1
   Ribose 1-phosphate <=> alpha-D-Ribose 5-phosphate  (cytosol)
   Genes: k141_767_702_2261

Genes: k141_767_702_2261, k141_265_655_2424

Subsystem: glycogen degradation II